Lactobacillus equigenerosi strain NRIC 0697 (Tjmoutinho/Lactobacillus): genome-scale metabolic model of Limosilactobacillus equigenerosi
File 417373.4.xml in the GitHub repository Tjmoutinho/Lactobacillus.

The model has 885 reactions, 996 metabolites and 393 genes. Metabolites by compartment: cytosol 915, extracellular 81.
The model file names no subsystems; reactions are grouped by the subsystem or pathway that their identifiers have in BiGG, VMH, KEGG or MetaCyc, so a group may be only a fragment of its pathway.

Subsystems (reactions, genes):
- Reactions with no subsystem: 250, 181
- Transport: 84, 46
- Exchange and demand reactions: 82, 0
- Purine metabolism: 38, 30
- Pyrimidine metabolism: 36, 30
- Glycolysis / Gluconeogenesis: 20, 23
- Fatty acid biosynthesis: 18, 5
- Porphyrin and chlorophyll metabolism: 18, 3
- Cysteine and methionine metabolism: 16, 16
- Pentose phosphate pathway: 14, 16
- Fatty acid elongation: 13, 2
- Galactose metabolism: 13, 7
- Glycine, serine and threonine metabolism: 11, 11
- Amino sugar and nucleotide sugar metabolism: 11, 8
- Pantothenate and CoA biosynthesis: 10, 5
- Pentose and glucuronate interconversions: 10, 12
- Arginine and proline metabolism: 10, 7
- Terpenoid backbone biosynthesis: 9, 8
- Nicotinate and nicotinamide metabolism: 9, 7
- Peptidoglycan biosynthesis: 7, 4
- Propanoate metabolism: 7, 7
- Lysine biosynthesis: 7, 4
- Glycerophospholipid metabolism: 7, 6
- One carbon pool by folate: 7, 5
- Pyruvate metabolism: 7, 10
- Naphthalene degradation: 7, 4
- Ubiquinone and other terpenoid-quinone biosynthesis: 7, 1
- Streptomycin biosynthesis: 6, 6
- Primary bile acid biosynthesis: 6, 2
- Vitamin B6 metabolism: 6, 3
- Alanine, aspartate and glutamate metabolism: 6, 6
- Anthocyanin biosynthesis: 6, 1
- Fructose and mannose metabolism: 5, 6
- Valine, leucine and isoleucine degradation: 5, 2
- Thiamine metabolism: 5, 5
- Glutathione metabolism: 4, 5
- Geraniol degradation: 4, 2
- Retinol metabolism: 4, 4
- Starch and sucrose metabolism: 4, 3
- Phenylalanine metabolism: 3, 3
- alpha-Linolenic acid metabolism: 3, 1
- Glycerolipid metabolism: 3, 5
- Fatty Acid Degradation: 3, 5
- Histidine metabolism: 3, 3
- Drug metabolism - cytochrome P450: 3, 3
- Tryptophan metabolism: 3, 2
- D-Glutamine and D-glutamate metabolism: 3, 3
- Limonene and pinene degradation: 2, 1
- Methane metabolism: 2, 2
- Ascorbate and aldarate metabolism: 2, 2
- Taurine and hypotaurine metabolism: 2, 2
- Riboflavin metabolism: 2, 1
- Ether lipid metabolism: 2, 1
- Polycyclic aromatic hydrocarbon degradation: 2, 1
- Chloroalkane and chloroalkene degradation: 2, 3
- D-Alanine metabolism: 2, 2
- Carotenoid biosynthesis: 2, 2
- Benzoate degradation: 2, 1
- Folate biosynthesis: 2, 1
- Biosynthesis of siderophore group nonribosomal peptides: 1, 1
- S-adenosyl-L-methionine cycle I: 1, 1
- homospermidine biosynthesis: 1, 1
- (aminomethyl)phosphonate degradation: 1, 1
- Tropane, piperidine and pyridine alkaloid biosynthesis: 1, 1
- Phosphonate and phosphinate metabolism: 1, 1
- pyruvate fermentation to opines: 1, 1
- fructan biosynthesis: 1, 1
- citrate lyase activation: 1, 1
- Clavulanic acid biosynthesis: 1, 1
- Aminobenzoate degradation: 1, 1
- Synthesis and degradation of ketone bodies: 1, 1
- 1,3-propanediol biosynthesis (engineered): 1, 1
- Lipoic acid metabolism: 1, 3
- succinoglycan biosynthesis: 1, 1
- Lysine degradation: 1, 0
- Flavone and flavonol biosynthesis: 1, 1
- Butanoate metabolism: 1, 1
- rubber biosynthesis: 1, 1
- beta-Alanine metabolism: 1, 1
- Nitrogen metabolism: 1, 1
- sophoraflavanone G biosynthesis: 1, 1
- heterolactic fermentation: 1, 1
- ATP biosynthesis: 1, 4
- Carbon fixation in photosynthetic organisms: 1, 1
- Citrate cycle (TCA cycle): 1, 1
- Lipopolysaccharide biosynthesis: 1, 1
- superpathway of methylglyoxal degradation: 1, 3
- Toluene degradation: 1, 1
- Cyanoamino acid metabolism: 1, 1
- Metabolism of xenobiotics by cytochrome P450: 1, 3
- Glycosphingolipid biosynthesis - ganglio series: 1, 1
- L-methionine salvage from L-homocysteine: 1, 1
- L-lysine biosynthesis V: 1, 1
- Atrazine degradation: 1, 2
- Styrene degradation: 1, 1
- Drug metabolism - other enzymes: 1, 1
- C5-Branched dibasic acid metabolism: 1, 1
- Tyrosine metabolism: 1, 3
- sedoheptulose bisphosphate bypass: 1, 1
- Glyoxylate and dicarboxylate metabolism: 1, 1
- pentose phosphate pathway (oxidative branch) I: 1, 1
- 2'-deoxymugineic acid phytosiderophore biosynthesis: 1, 1
- enterobacterial common antigen biosynthesis: 1, 0
- poly(ribitol phosphate) wall teichoic acid biosynthesis I (B. subtilis): 1, 0
- superpathway of chorismate metabolism: 1, 0
- L-isoleucine degradation I: 1, 0
- Valine, leucine and isoleucine biosynthesis: 1, 0

Biomass reaction GramPositiveBiomass auto biomass: 41.2914 ATP + 0.00793966 NAD + 0.00793966 NADP + 0.00793966 CoA + 0.00793966 FAD + 0.00793966 Pyridoxal phosphate + 0.00793966 S-Adenosyl-L-methionine + 0.261005 L-Glutamate + 0.00793966 Heme + 0.00793966 Mn2+ + 0.409331 Glycine + 0.00793966 Zn2+ + 0.267561 L-Alanine + 0.0424026 GTP + 0.323695 L-Lysine + 0.148326 L-Aspartate + 0.00793966 GSH + 0.00793966 Sulfate + 0.193398 L-Arginine + 0.0261242 CTP + 0.261005 L-Glutamine + 0.216753 L-Serine + 0.00793966 TPP + 0.00793966 Cu2+ + 0.113498 L-Methionine + 0.0282247 UTP + 0.00793966 Ca2+ + 0.0544956 L-Tryptophan + 0.176189 L-Phenylalanine + 41.257 H+ + 0.11104 L-Tyrosine + 0.056954 L-Cysteine + 0.00793966 Tetrahydrofolate + 0.00793966 Cl- + 0.34746 L-Leucine + 0.0154077 dATP + 0.00793966 Putrescine + 0.0819482 L-Histidine + 0.161028 L-Proline + 0.148326 L-Asparagine + 0.00793966 Co2+ + 0.307716 L-Valine + 0.186842 L-Threonine + 0.00793966 Calomide + 0.00793966 10-Formyltetrahydrofolate + 0.00793966 K+ + 0.00793966 Riboflavin + 0.0114677 dGTP + 0.00793966 Mg + 0.00793966 Spermidine + 0.270429 L-Isoleucine + 0.00793966 5-Methyltetrahydrofolate + 0.0114677 dCTP + 0.0154077 TTP + 0.00793966 Siroheme + 0.00180606 Bactoprenyl diphosphate + 0.00793966 Fe2+ + 0.00793966 fe3 + 0.00180606 tcam + 0.00793966 ACP + 0.00793966 2-Demethylmenaquinone 8 + 0.00793966 Menaquinone 8 + 0.00858713 phosphatidylethanolamine dioctadecanoyl + 0.00858713 Phosphatidylglycerol dioctadecanoyl + 0.00793966 Ubiquinone-8 + 0.00180606 Peptidoglycan polymer (n subunits) + 0.00180606 glycerol teichoic acid (n=45), linked, unsubstituted + 0.00180606 glycerol teichoic acid (n=45), linked, D-ala substituted + 0.00180606 glycerol teichoic acid (n=45), linked, glucose substituted + 0.00858713 Diisoheptadecanoylphosphatidylethanolamine + 0.00858713 Dianteisoheptadecanoylphosphatidylethanolamine + 0.00858713 Diisoheptadecanoylphosphatidylglycerol + 0.00858713 Dianteisoheptadecanoylphosphatidylglycerol + 0.00180606 Stearoyllipoteichoic acid (n=24), linked, unsubstituted + 0.00180606 Isoheptadecanoyllipoteichoic acid (n=24), linked, unsubstituted + 0.00180606 Anteisoheptadecanoyllipoteichoic acid (n=24), linked, unsubstituted + 0.00180606 Stearoyllipoteichoic acid (n=24), linked, glucose substituted + 0.00180606 Isoheptadecanoyllipoteichoic acid (n=24), linked, glucose substituted + 0.00180606 Anteisoheptadecanoyllipoteichoic acid (n=24), linked, glucose substituted + 0.00180606 Stearoyllipoteichoic acid (n=24), linked, N-acetyl-D-glucosamine + 0.00180606 Isoheptadecanoyllipoteichoic acid (n=24), linked, N-acetyl-D-glucosamine + 0.00180606 Anteisoheptadecanoyllipoteichoic acid (n=24), linked, N-acetyl-D-glucosamine + 0.00180606 Stearoyllipoteichoic acid (n=24), linked, D-alanine substituted + 0.00180606 Isoheptadecanoyllipoteichoic acid (n=24), linked, D-alanine substituted + 0.00180606 Anteisoheptadecanoyllipoteichoic acid (n=24), linked, D-alanine substituted + 0.00858713 Stearoylcardiolipin (B. subtilis) + 0.00858713 Isoheptadecanoylcardiolipin (B. subtilis) + 0.00858713 Anteisoheptadecanoylcardiolipin (B. subtilis) + Protein biosynthesis + DNA replication + RNA transcription => 45.354 H2O + 41.257 ADP + 41.2491 Phosphate + 0.184897 PPi + 0.00793966 Dimethylbenzimidazole + 0.00793966 Cobinamide + Biomass + 0.00793966 apo-ACP + 0.00722423 Peptidoglycan polymer (n-1 subunits)